449673.7 (emmamglass/ProbioticsAndWomensHealth): Fructose and mannose metabolism
Organism: Bacteroides stercoris ATCC 43183
16 reactions and 23 genes.
The model file names no subsystems; reactions are grouped by the subsystem or pathway that their identifiers have in BiGG, VMH, KEGG or MetaCyc, so a group may be only a fragment of its pathway.
Identifiers like bun:Bun01g_20850 are KEGG genes, often of other species, which seem to stand in for this genome's matching genes.

1. D-Fructose 1-phosphate D-glyceraldehyde-3-phosphate-lyase (rxn38459_c), EC 4.1.2.13
   D-fructose-1-phosphate <-> D-Glyceraldehyde + Glycerone-phosphate  (cytosol)
   Genes: bun:Bun01g_20850 or bdo:EL88_02840

2. L-Rhamnulose-1-phosphate lactaldehyde-lyase (rxn01621_c), EC 4.1.2.19
   L-Rhamnulose 1-phosphate <-> L-Lactaldehyde + Glycerone-phosphate  (cytosol)
   Genes: bcel:BcellWH2_02084

3. Mannose-1-Phosphate Guanylyltransferase (rxn33633_c), EC 2.7.7.13
   D-Mannose1-phosphate + GTP -> PPi + GDP-mannose  (cytosol)
   Genes: ful:C4N20_04100 or pbt:ING2E5B_2382

4. GDP-D-mannose:NAD+ 6-oxidoreductase (rxn00638_c), EC 1.1.1.132
   GDP-mannose + H2O + 2 NAD <-> GDP-D-mannuronate + 2 NADH + 3 H+  (cytosol)
   Genes: zga:ZOBELLIA_1984

5. GDP-D-mannose 4,6-dehydratase (rxn38114_c), EC 4.2.1.47
   GDP-mannose -> H2O + GDP-4-dehydro-D-rhamnose  (cytosol)
   Genes: bun:Bun01g_23370

6. GDP-L-fucose synthase (rxn32399_c), EC 1.1.1.271
   GDP-4-dehydro-D-rhamnose + NADPH + H+ <-> GDP-L-fucose + NADP  (cytosol)
   Genes: bun:Bun01g_23360

7. L-Fucose Aldose-Ketose-Isomerase (rxn02263_c), EC 5.3.1.25, 5.3.1.3
   L-Fucose <-> L-Fuculose  (cytosol)
   Genes: capr:EQM14_13655

8. beta-D-Fructan fructohydrolase (rxn15088_c), EC 3.2.1.80
   Levan + H2O <-> D-Fructose  (cytosol)
   Genes: bzg:C4H11_05075 or marf:CJ739_2575

9. ATP:D-fructose 6-phosphotransferase (rxn32658_c), EC 2.7.1.1, 2.7.1.4
   ATP + D-Fructose <-> ADP + H+ + 6-O-phosphonato-beta-D-fructofuranose  (cytosol)
   Genes: bme:BMEI1779 or bun:Bun01g_18200 or bhl:Bache_0616

10. Diphosphate:Beta-D-Fructose-6-Phosphate 1-Phosphotransferase (rxn15298_c), EC 2.7.1.90
   PPi + 6-O-phosphonato-beta-D-fructofuranose <-> Phosphate + H+ + 1,6-di-O-phosphonato-beta-D-fructofuranose  (cytosol)
   Genes: bun:Bun01g_21510 or bcel:BcellWH2_02479

11. D-mannose-6-phosphate aldose-ketose-isomerase (rxn32684_c), EC 5.3.1.8
   D-mannose-6-phosphate <-> 6-O-phosphonato-beta-D-fructofuranose  (cytosol)
   Genes: bun:Bun01g_21850

12. alpha-D-Glucose aldose-ketose-isomerase (rxn32387_c), EC 5.3.1.5
   ALPHA-D-GLUCOSE <-> D-Fructose  (cytosol)
   Genes: bun:Bun01g_27390

13. L-Rhamnose ketol-isomerase (rxn15338_c), EC 5.3.1.14
   alpha-L-Rhamnose <-> L-Rhamnulose  (cytosol)
   Genes: bun:Bun01g_02960

14. ATP:L-rhamnulose 1-phosphotransferase (rxn02161_c), EC 2.7.1.5
   ATP + L-Rhamnulose <-> ADP + H+ + L-Rhamnulose 1-phosphate  (cytosol)
   Genes: bun:Bun01g_02970

15. D-Allose-6-Phosphate Aldose-Ketose-Isomerase (rxn08113_c), EC 5.3.1.-
   D-Allose 6-phosphate <-> Allulose 6-phosphate  (cytosol)
   Genes: bun:Bun01g_21730 or pcay:FRD00_24375

16. D-Mannose 6-phosphate 1,6-phosphomutase (rxn32754_c), EC 5.4.2.8
   D-Mannose1-phosphate <-> D-mannose-6-phosphate  (cytosol)
   Genes: bun:Bun01g_00560

Genes: bun:Bun01g_23360, bun:Bun01g_20850, bdo:EL88_02840, ful:C4N20_04100, pbt:ING2E5B_2382, bun:Bun01g_21510, bcel:BcellWH2_02479, capr:EQM14_13655, bcel:BcellWH2_02084, bme:BMEI1779, bun:Bun01g_18200, bhl:Bache_0616, bzg:C4H11_05075, marf:CJ739_2575, bun:Bun01g_21850, bun:Bun01g_02960, zga:ZOBELLIA_1984, bun:Bun01g_27390, bun:Bun01g_21730, pcay:FRD00_24375, bun:Bun01g_00560, bun:Bun01g_23370, bun:Bun01g_02970